Alternate Carbon Metabolism in Actinomyces massiliensis 4401292
Subsystem of EMBL GEMs Actinomyces massiliensis 4401292, a genome-scale metabolic model of Actinomyces massiliensis 4401292. It holds 87 reactions and 65 genes.
The model file names no subsystems; reactions are grouped by the subsystem or pathway that their identifiers have in BiGG, VMH, KEGG or MetaCyc, so a group may be only a fragment of its pathway.

reaction | equation | compartment | EC | gene rule | PMID
12PPDt: S-Propane-1,2-diol facilitated transport | (S)-Propane-1,2-diol [extracellular space] <-> (S)-Propane-1,2-diol [cytosol] | several | - | - | -
LCARS: Lacaldehyde reductase (S-propane-1,2-diol forming) | H+ + L-Lactaldehyde + NADH <-> (S)-Propane-1,2-diol + NAD+ | cytosol | 1.1.1.77 | WP_017195017.1 | -
A5PISO: Arabinose-5-phosphate isomerase | D-Ribulose 5-phosphate <-> D-Arabinose 5-phosphate | cytosol | 5.3.1.13 | - | -
AAMYL: Alpha-amylase | 1,4-alpha-D-glucan -> Maltohexaose | cytosol | - | WP_017194805.1 | -
AMALT4: Amylomaltase (maltohexaose) | Maltose + Maltohexaose -> D-Glucose + Maltoheptaose | cytosol | 2.4.1.25 | WP_008730487.1 | -
XYLI2: Xylose isomerase | D-Glucose <-> D-Fructose | cytosol | 5.3.1.5 | WP_017194671.1 | -
HEX7: Hexokinase (D-fructose:ATP) | ATP + D-Fructose -> ADP + D-Fructose 6-phosphate + H+ | cytosol | 2.7.1.4 | WP_008730540.1 | -
F6PP: D-fructose 6-phosphate phosphatase | D-Fructose 6-phosphate + H2O -> D-Fructose + Phosphate | cytosol | - | WP_017195283.1 | -
MAN6PI: Mannose-6-phosphate isomerase | D-Mannose 6-phosphate <-> D-Fructose 6-phosphate | cytosol | 5.3.1.8 | WP_017194839.1 or WP_017195715.1 | -
MLTG5: Maltodextrin glucosidase (maltoheptaose) | H2O + Maltoheptaose -> D-Glucose + Maltohexaose | cytosol | 3.2.1.20 | WP_017194669.1 or WP_017194921.1 or WP_017195817.1 | -
MLTG4: Maltodextrin glucosidase (maltohexaose) | H2O + Maltohexaose -> D-Glucose + Maltopentaose | cytosol | 3.2.1.20 | WP_017194669.1 or WP_017194921.1 or WP_017195817.1 | -
AMALT3: Amylomaltase (maltopentaose) | Maltose + Maltopentaose -> D-Glucose + Maltohexaose | cytosol | 2.4.1.25 | WP_008730487.1 | -
MLTP2: Maltodextrin phosphorylase (maltohexaose) | Maltohexaose + Phosphate <-> D-Glucose 1-phosphate + Maltopentaose | cytosol | 2.4.1.1 | WP_017195842.1 | -
MLTP1: Maltodextrin phosphorylase (maltopentaose) | Maltopentaose + Phosphate <-> D-Glucose 1-phosphate + Maltotetraose | cytosol | 2.4.1.1 | WP_017195842.1 | -
MLTP3: Maltodextrin phosphorylase (maltoheptaose) | Maltoheptaose + Phosphate <-> D-Glucose 1-phosphate + Maltohexaose | cytosol | 2.4.1.1 | WP_017195842.1 | -
PGMT: Phosphoglucomutase | D-Glucose 1-phosphate <-> D-Glucose 6-phosphate | cytosol | 5.4.2.5 | WP_017194279.1 or WP_029574040.1 | -
UGLT: UDPglucose--hexose-1-phosphate uridylyltransferase | Alpha-D-Galactose 1-phosphate + UDPglucose <-> D-Glucose 1-phosphate + UDPgalactose | cytosol | 2.7.7.12 | WP_017194322.1 | -
UDPG4E: UDPglucose 4-epimerase | UDPglucose <-> UDPgalactose | cytosol | 5.1.3.2 | WP_017195688.1 | -
MOTS3: Maltooligosyltrehalose synthase (maltohexaose) | Maltohexaose -> Maltotetraosyltrehalose | cytosol | - | - | -
MOTH3: Maltooligosyltrehalose trehalohydrolase (maltotetraosyltrehalose) | H2O + Maltotetraosyltrehalose -> Maltotetraose + Trehalose | cytosol | - | WP_008730042.1 | -
AMALT2: Amylomaltase (maltotetraose) | Maltose + Maltotetraose -> D-Glucose + Maltopentaose | cytosol | 2.4.1.25 | WP_008730487.1 | -
MLTG3: Maltodextrin glucosidase (maltopentaose) | H2O + Maltopentaose -> D-Glucose + Maltotetraose | cytosol | 3.2.1.74 | WP_017194669.1 or WP_017194921.1 or WP_017195817.1 | -
MLTG2: Maltodextrin glucosidase (maltotetraose) | H2O + Maltotetraose -> D-Glucose + Maltotriose | cytosol | - | WP_017194005.1 or WP_017194669.1 or WP_017194921.1 or WP_017195817.1 | -
AMALT1: Amylomaltase (maltotriose) | Maltose + Maltotriose -> D-Glucose + Maltotetraose | cytosol | 2.4.1.25 | WP_008730487.1 | -
MOTS1: Maltooligosyltrehalose synthase (maltotetraose) | Maltotetraose -> Maltosyltrehalose | cytosol | - | - | -
MOTH1: Maltooligosyltrehalose trehalohydrolase (maltosyltrehalose) | H2O + Maltosyltrehalose -> Maltose + Trehalose | cytosol | - | WP_008730042.1 | -
MTI: Maltose trehalose isomerase | Trehalose <-> Maltose | cytosol | 5.4.99.16 | WP_017194130.1 or WP_017195845.1 | -
MLTG1: Maltodextrin glucosidase (maltotriose) | H2O + Maltotriose -> D-Glucose + Maltose | cytosol | 3.2.1.20 | WP_017194005.1 or WP_017194669.1 or WP_017194921.1 or WP_017195817.1 | -
MOTS2: Maltooligosyltrehalose synthase (maltopentaose) | Maltopentaose -> Maltotriosyltrehalose | cytosol | - | - | -
MOTH2: Maltooligosyltrehalose trehalohydrolase (maltotriosyltrehalose) | H2O + Maltotriosyltrehalose -> Maltotriose + Trehalose | cytosol | - | WP_008730042.1 | -
MOTS4: Maltooligosyltrehalose synthase (maltoheptaose) | Maltoheptaose -> Maltopentaosyltrehalose | cytosol | - | - | -
MOTH4: Maltooligosyltrehalose trehalohydrolase (maltopentaosyltrehalose) | H2O + Maltopentaosyltrehalose -> Maltopentaose + Trehalose | cytosol | - | WP_008730042.1 | -
ALCD1: Alcohol dehydrogenase (methanol) | Methanol + NAD+ <-> Formaldehyde + H+ + NADH | cytosol | 1.1.1.244 | - | -
ALLTAMH: Allantoate amidohydrolase | Allantoate + 2 H+ + 2 H2O -> CO2 + 2 Ammonium + (-)-Ureidoglycolate | cytosol | 3.5.3.9 | - | -
AMANK: N-acetyl-D-mannosamine kinase | N-Acetyl-D-mannosamine + ATP -> N-Acetyl-D-mannosamine 6-phosphate + ADP + H+ | cytosol | 2.7.1.60 | WP_008732073.1 or WP_017194670.1 | -
AMANAPEr: N-acetylmannosamine 6-phosphate epimerase | N-Acetyl-D-mannosamine 6-phosphate <-> N-Acetyl-D-glucosamine 6-phosphate | cytosol | 5.1.3.9 | WP_017195494.1 | -
AGDC: N-acetylglucosamine-6-phosphate deacetylase | N-Acetyl-D-glucosamine 6-phosphate + H2O -> Acetate + D-Glucosamine 6-phosphate | cytosol | 3.5.1.25 | WP_008729576.1 | -
G6PDA: Glucosamine-6-phosphate deaminase | D-Glucosamine 6-phosphate + H2O -> D-Fructose 6-phosphate + Ammonium | cytosol | 3.5.99.6 | WP_008732869.1 | -
ARABDI: L-fucose isomerase | D Arabinose <-> D-Ribulose | cytosol | 5.3.1.3 | WP_008729794.1 | -
ARAI: L-arabinose isomerase | L-Arabinose <-> L-Ribulose | cytosol | 5.3.1.4 | - | -
RBK_L1: L-ribulokinase (L-ribulose) | ATP + L-Ribulose -> ADP + H+ + L-Ribulose 5-phosphate | cytosol | 2.7.1.16 | - | -
RBP4E: L-ribulose-phosphate 4-epimerase | L-Ribulose 5-phosphate <-> D-Xylulose 5-phosphate | cytosol | 5.1.3.4 | WP_017194663.1 | -
ARGDr: Arginine deiminase | L-Arginine + H2O -> L-Citrulline + Ammonium | cytosol | 3.5.3.6 | WP_017194038.1 | -
BUTAFDOR: Butyraldehyde:ferredoxin oxidoreductase | Butanal + H2O + Ferredoxin (oxidized form 4:2) <-> Butyrate (n-C4:0) + 3 H+ + Ferredoxin (reduced form 4:2) | cytosol | - | - | -
CDGUNPD: 3,5-cyclic-nucleotide phosphodiesterase | H2O + Cyclic diguanosine monophosphate -> H+ + 5-Phosphoguanylyl(3->5)guanosine | cytosol | - | WP_008730119.1 or WP_008732640.1 or WP_017194397.1 | -
CYTDH: Cytidine hydrolase | Cytidine + H2O -> Cytosine + D-Ribose | cytosol | 3.2.2.8 | WP_008731054.1 or WP_017193915.1 | -
RBK: Ribokinase | ATP + D-Ribose -> ADP + H+ + Alpha-D-Ribose 5-phosphate | cytosol | 2.7.1.15 | WP_017193891.1 or WP_017193917.1 | -
R5PP: Ribose 5-phosphate phosphatase | H2O + Alpha-D-Ribose 5-phosphate -> Phosphate + D-Ribose | cytosol | - | WP_017195283.1 | -
FCI: L-fucose isomerase | L-Fucose <-> L-fuculose | cytosol | 5.3.1.3 | WP_008729794.1 | -
FCLK: L-fuculokinase | ATP + L-fuculose -> ADP + L-Fuculose 1-phosphate + H+ | cytosol | 2.7.1.51 | - | -
FCLPA: L-fuculose 1-phosphate aldolase | L-Fuculose 1-phosphate <-> Dihydroxyacetone phosphate + L-Lactaldehyde | cytosol | 4.1.2.17 | WP_017195883.1 | -
RMPA: Rhamnulose-1-phosphate aldolase | L-Rhamnulose 1-phosphate <-> Dihydroxyacetone phosphate + L-Lactaldehyde | cytosol | 4.1.2.19 | WP_008731107.1 | -
TGBPA: Tagatose-bisphosphate aldolase | D-Tagatose 1,6-biphosphate <-> Dihydroxyacetone phosphate + Glyceraldehyde 3-phosphate | cytosol | 4.1.2.40 | - | -
FFSD: Beta-fructofuranosidase | H2O + Sucrose 6-phosphate -> D-Fructose + D-Glucose 6-phosphate | cytosol | 3.2.1.26 | WP_008732569.1 | -
FRUK: Fructose-1-phosphate kinase | ATP + D-Fructose 1-phosphate -> ADP + D-Fructose 1,6-bisphosphate + H+ | cytosol | 2.7.1.56 | WP_017194520.1 | -
GALS3: A-galactosidase (melibiose) | H2O + Melibiose -> D-Galactose + D-Glucose | cytosol | 3.2.1.22 | WP_017194669.1 | -
GALKr: Galactokinase | ATP + D-Galactose <-> ADP + Alpha-D-Galactose 1-phosphate + H+ | cytosol | 2.7.1.6 | WP_008729560.1 | -
GLTPD: Galactitol-1-phosphate dehydrogenase | Galactitol 1-phosphate + NAD+ <-> H+ + NADH + D-Tagatose 6-phosphate | cytosol | 1.1.1.251, 1.1.1. | - | -
PFK_2: Phosphofructokinase | ATP + D-Tagatose 6-phosphate -> ADP + H+ + D-Tagatose 1,6-biphosphate | cytosol | 2.7.1.56 | WP_008733017.1 or WP_017195273.1 | -
GNK: Gluconokinase | ATP + D-Gluconate -> 6-Phospho-D-gluconate + ADP + H+ | cytosol | 2.7.1.12 | WP_008730902.1 | -
GUI1: Glucuronate isomerase (D-glucuronate) | D-Glucuronate <-> D-Fructuronate | cytosol | 5.3.1.12 | - | -
MANAO: Mannonate oxidoreductase | D-Mannonate + NAD+ <-> D-Fructuronate + H+ + NADH | cytosol | 1.1.1.57 | WP_017194620.1 | -
GUR1PPpp: Glucuronate 1-phosphate phosphatase (periplasm) | D-Glucuronate 1-phosphate + H2O -> D-Glucuronate + Phosphate | periplasm | - | - | -
LACZ: B-galactosidase | H2O + Lactose -> D-Galactose + D-Glucose | cytosol | 3.2.1.23 | WP_017194074.1 or WP_017194288.1 | -
MCITD: 2-methylcitrate dehydratase | 2-Methylcitrate -> Cis-2-Methylaconitate + H2O | cytosol | 4.2.1.79 | - | -
MICITDr: 2-methylisocitrate dehydratase | Cis-2-Methylaconitate + H2O <-> Methylisocitrate | cytosol | 4.2.1.99 | WP_017195348.1 | -
MNNH: D-mannonate hydrolyase | D-Mannonate -> 2-Dehydro-3-deoxy-D-gluconate + H2O | cytosol | 4.2.1.8 | - | -
OBTFL: 2-Oxobutanoate formate lyase | 2-Oxobutanoate + CoA -> Formate + Propanoyl-CoA | cytosol | 2.3.1.54 | WP_008734275.1 or (WP_008734275.1 and WP_017195196.1) | -
PTA2: Phosphate acetyltransferase | Phosphate + Propanoyl-CoA -> CoA + Propanoyl phosphate | cytosol | 2.3.1.8 | - | -
PPAKr: Propionate kinase | ADP + Propanoyl phosphate <-> ATP + Propionate (n-C3:0) | cytosol | 2.7.2.15 | WP_017194779.1 | -
ACCOAL: Acetate-CoA ligase (ADP-forming) | ATP + CoA + Propionate (n-C3:0) -> ADP + Phosphate + Propanoyl-CoA | cytosol | 6.2.1.13 | - | -
PACCOAL: Phenylacetate-CoA ligase | ATP + CoA + Phenylacetic acid -> AMP + Phenylacetyl-CoA + Diphosphate | cytosol | 6.2.1.30 | WP_029574259.1 | -
PGLYCP: Phosphoglycolate phosphatase | 2-Phosphoglycolate + H2O -> Glycolate + Phosphate | cytosol | 3.1.3.18 | WP_017195338.1 | -
PMANM: Phosphomannomutase | D-Mannose 1-phosphate <-> D-Mannose 6-phosphate | cytosol | 5.4.2.8 | WP_017194748.1 or WP_017194847.1 | -
MN6PP: Mannose 6-phosphate phosphatase | H2O + D-Mannose 6-phosphate -> D-Mannose + Phosphate | cytosol | - | WP_008732584.1 or WP_017195283.1 | -
HEX4: Hexokinase (D-mannose:ATP) | ATP + D-Mannose -> ADP + H+ + D-Mannose 6-phosphate | cytosol | 2.7.1.7 | - | -
RMI: L-rhamnose isomerase | L-Rhamnose <-> L-Rhamnulose | cytosol | 5.3.1.14 | WP_017193908.1 | -
RMK: Rhamnulokinase | ATP + L-Rhamnulose -> ADP + H+ + L-Rhamnulose 1-phosphate | cytosol | 2.7.1.5 | WP_017193909.1 or WP_017195884.1 | -
SUCR: Sucrose hydrolyzing enzyme | H2O + Sucrose -> D-Fructose + D-Glucose | cytosol | 3.2.1.48 | WP_008732569.1 or WP_017195101.1 or WP_017195817.1 | -
TRE6PH: Trehalose-6-phosphate hydrolase | H2O + Alpha,alpha'-Trehalose 6-phosphate -> D-Glucose 6-phosphate + D-Glucose | cytosol | 3.2.1.93 | WP_008733521.1 or WP_017195817.1 or WP_017195846.1 | -
TRSARr: Tartronate semialdehyde reductase | 2-Hydroxy-3-oxopropanoate + H+ + NADH <-> (R)-Glycerate + NAD+ | cytosol | 1.1.1.60 | WP_008730697.1 or WP_017194524.1 | -
URIH: Uridine hydrolase | H2O + Uridine -> D-Ribose + Uracil | cytosol | 3.2.2.3 | WP_008731054.1 or WP_017193915.1 | -
XYLI1: Xylose isomerase | D-Xylose <-> D-Xylulose | cytosol | 5.3.1.5 | WP_017194671.1 | -
XYLK: Xylulokinase | ATP + D-Xylulose -> ADP + H+ + D-Xylulose 5-phosphate | cytosol | 2.7.1.17 | WP_017194672.1 | -
G3PT: Glycerol-3-phosphatase | Glycerol 3-phosphate + H2O -> Glycerol + Phosphate | cytosol | 3.1.3.21 | WP_017195283.1 | -
GLYCDx: Glycerol dehydrogenase | Glycerol + NAD+ -> Dihydroxyacetone + H+ + NADH | cytosol | 1.1.1.6 | - | -
GLYK: Glycerol kinase | ATP + Glycerol -> ADP + Glycerol 3-phosphate + H+ | cytosol | 2.7.1.30 | WP_017194642.1 | -

Genes: WP_017194805.1, WP_008729576.1, WP_008730487.1, WP_017195494.1, WP_008732073.1, WP_017194670.1, WP_008729794.1, WP_017194038.1, WP_008730119.1, WP_008732640.1, WP_017194397.1, WP_008731054.1, WP_017193915.1, WP_017195283.1, WP_017195883.1, WP_008732569.1, WP_017194520.1, WP_008732869.1, WP_008729560.1, WP_017194669.1, WP_017194642.1, WP_008730902.1, WP_008730540.1, WP_017194074.1, WP_017194288.1, WP_017195017.1, WP_017194839.1, WP_017195715.1, WP_017194620.1, WP_017195348.1, WP_017194005.1, WP_017194921.1, WP_017195817.1, WP_017195842.1, WP_008732584.1, WP_008730042.1, WP_017194130.1, WP_017195845.1, WP_008734275.1, WP_017195196.1, WP_029574259.1, WP_008733017.1, WP_017195273.1, WP_017195338.1, WP_017194279.1, WP_029574040.1, WP_017194748.1, WP_017194847.1, WP_017194779.1, WP_017193891.1, WP_017193917.1, WP_017194663.1, WP_017193908.1, WP_017193909.1, WP_017195884.1, WP_008731107.1, WP_017195101.1, WP_008733521.1, WP_017195846.1, WP_008730697.1, WP_017194524.1, WP_017195688.1, WP_017194322.1, WP_017194671.1, WP_017194672.1